Pathway: Tyrosine metabolism - Brachyspira pilosicoli B2904
KEGG pathway bpj00350
Organism: Brachyspira pilosicoli B2904 (Prokaryotes > Bacteria > Spirochaetota > Brachyspira)
The steps and any description are KEGG's general ones. This genome's genes are matched to them by orthology.
Class: Metabolism > Amino acid metabolism

[Reactions]
L-Tyrosine <=> 3-(4-Hydroxyphenyl)pyruvate. L-Tyrosine + 2-Oxoglutarate <=> 3-(4-Hydroxyphenyl)pyruvate + L-Glutamate (R00734, EC 2.6.1.1). Catalysed by aspartate aminotransferase: B2904_orf1569.
3,4-Dihydroxyphenylethyleneglycol <=> 3,4-Dihydroxymandelaldehyde. 3,4-Dihydroxyphenylethyleneglycol + NAD+ <=> 3,4-Dihydroxymandelaldehyde + NADH + H+ (R04880, EC 1.1.1.1). Catalysed by acetaldehyde dehydrogenase / alcohol dehydrogenase: B2904_orf2245.
